Peptidoglycan biosynthesis - Corynebacterium glutamicum MB001
KEGG pathway cgm00550
Organism: Corynebacterium glutamicum MB001 (Prokaryotes > Bacteria > Actinomycetota > Corynebacterium)
The steps and any description are KEGG's general ones. This genome's genes are matched to them by orthology.
Class: Metabolism > Glycan biosynthesis and metabolism

[Reactions]
  UDP-N-acetyl-alpha-D-glucosamine => UDP-N-acetyl-3-(1-carboxyvinyl)-D-glucosamine. Phosphoenolpyruvate + UDP-N-acetyl-alpha-D-glucosamine <=> UDP-N-acetyl-3-(1-carboxyvinyl)-D-glucosamine + Orthophosphate (R00660, EC 2.5.1.7). Catalysed by UDP-N-acetylglucosamine 1-carboxyvinyltransferase: murA (cgp_0422), murA2 (cgp_2829).
  UDP-N-acetyl-3-(1-carboxyvinyl)-D-glucosamine => UDP-N-acetylmuramate. UDP-N-acetylmuramate + NAD+ <=> UDP-N-acetyl-3-(1-carboxyvinyl)-D-glucosamine + NADH + H+ (R03191, EC 1.3.1.98). Catalysed by UDP-N-acetylmuramate dehydrogenase: murB (cgp_0423), murB2 (cgp_0476).
  UDP-N-acetylmuramate => UDP-N-acetylmuramoyl-L-alanine. ATP + UDP-N-acetylmuramate + L-Alanine <=> ADP + Orthophosphate + UDP-N-acetylmuramoyl-L-alanine (R03193, EC 6.3.2.8). Catalysed by UDP-N-acetylmuramate--alanine ligase: ddl (cgp_2368).
  UDP-N-acetylmuramoyl-L-alanine => UDP-N-acetylmuramoyl-L-alanyl-D-glutamate. ATP + UDP-N-acetylmuramoyl-L-alanine + D-Glutamate <=> ADP + Orthophosphate + UDP-N-acetylmuramoyl-L-alanyl-D-glutamate (R02783, EC 6.3.2.9). Catalysed by UDP-N-acetylmuramoylalanine--D-glutamate ligase: murD (cgp_2371).
  UDP-N-acetylmuramoyl-L-alanyl-gamma-D-glutamyl-L-lysine + D-Alanyl-D-alanine => UDPMurNAc(oyl-L-Ala-D-gamma-Glu-L-Lys-D-Ala-D-Ala). ATP + UDP-N-acetylmuramoyl-L-alanyl-gamma-D-glutamyl-L-lysine + D-Alanyl-D-alanine <=> ADP + Orthophosphate + UDPMurNAc(oyl-L-Ala-D-gamma-Glu-L-Lys-D-Ala-D-Ala) (R04573, EC 6.3.2.10). Catalysed by UDP-N-acetylmuramoyl-tripeptide--D-alanyl-D-alanine ligase: murF (cgp_2373).
  UDPMurNAc(oyl-L-Ala-D-gamma-Glu-L-Lys-D-Ala-D-Ala) + di-trans,poly-cis-Undecaprenyl phosphate => MurAc(oyl-L-Ala-D-gamma-Glu-L-Lys-D-Ala-D-Ala)-diphospho-undecaprenol. UDPMurNAc(oyl-L-Ala-D-gamma-Glu-L-Lys-D-Ala-D-Ala) + di-trans,poly-cis-Undecaprenyl phosphate <=> UMP + MurAc(oyl-L-Ala-D-gamma-Glu-L-Lys-D-Ala-D-Ala)-diphospho-undecaprenol (R05629, EC 2.7.8.13). Catalysed by phospho-N-acetylmuramoyl-pentapeptide-transferase: mraY (cgp_2372).
  MurAc(oyl-L-Ala-D-gamma-Glu-L-Lys-D-Ala-D-Ala)-diphospho-undecaprenol => Undecaprenyl-diphospho-N-acetylmuramoyl-(N-acetylglucosamine)-L-alanyl-gamma-D-glutamyl-L-lysyl-D-alanyl-D-alanine. MurAc(oyl-L-Ala-D-gamma-Glu-L-Lys-D-Ala-D-Ala)-diphospho-undecaprenol + UDP-N-acetyl-alpha-D-glucosamine <=> Undecaprenyl-diphospho-N-acetylmuramoyl-(N-acetylglucosamine)-L-alanyl-gamma-D-glutamyl-L-lysyl-D-alanyl-D-alanine + UDP (R05662, EC 2.4.1.227). Catalysed by UDP-N-acetylglucosamine--N-acetylmuramyl-(pentapeptide) pyrophosphoryl-undecaprenol N-acetylglucosamine transferase: murG (cgp_2369).
  Undecaprenyl-diphospho-N-acetylmuramoyl-(N-acetylglucosamine)-L-alanyl-gamma-D-glutamyl-L-lysyl-D-alanyl-D-alanine => Undecaprenyl-diphospho-N-acetylmuramoyl-(N-acetylglucosamine)-L-alanyl-D-isoglutaminyl-L-lysyl-D-alanyl-D-alanine. ATP + Undecaprenyl-diphospho-N-acetylmuramoyl-(N-acetylglucosamine)-L-alanyl-gamma-D-glutamyl-L-lysyl-D-alanyl-D-alanine + Ammonia <=> ADP + Orthophosphate + Undecaprenyl-diphospho-N-acetylmuramoyl-(N-acetylglucosamine)-L-alanyl-D-isoglutaminyl-L-lysyl-D-alanyl-D-alanine (R05030, EC 6.3.5.13). Catalysed by lipid II isoglutaminyl synthase (glutamine-hydrolysing): cobQ (cgp_0299); lipid II isoglutaminyl synthase (glutamine-hydrolysing): cgp_0300.
  UDP-N-acetylmuramoyl-L-alanyl-D-glutamate => UDP-N-acetylmuramoyl-L-alanyl-gamma-D-glutamyl-meso-2,6-diaminopimelate. ATP + UDP-N-acetylmuramoyl-L-alanyl-D-glutamate + meso-2,6-Diaminoheptanedioate <=> ADP + Orthophosphate + UDP-N-acetylmuramoyl-L-alanyl-gamma-D-glutamyl-meso-2,6-diaminopimelate (R02788, EC 6.3.2.13). Catalysed by UDP-N-acetylmuramoyl-L-alanyl-D-glutamate--2,6-diaminopimelate ligase: murE (cgp_2374).
  UDP-N-acetylmuramoyl-L-alanyl-gamma-D-glutamyl-meso-2,6-diaminopimelate + D-Alanyl-D-alanine => UDP-N-acetylmuramoyl-L-alanyl-D-glutamyl-6-carboxy-L-lysyl-D-alanyl-D-alanine. ATP + UDP-N-acetylmuramoyl-L-alanyl-gamma-D-glutamyl-meso-2,6-diaminopimelate + D-Alanyl-D-alanine <=> ADP + Orthophosphate + UDP-N-acetylmuramoyl-L-alanyl-D-glutamyl-6-carboxy-L-lysyl-D-alanyl-D-alanine (R04617, EC 6.3.2.10). Catalysed by UDP-N-acetylmuramoyl-tripeptide--D-alanyl-D-alanine ligase: murF.
  UDP-N-acetylmuramoyl-L-alanyl-D-glutamyl-6-carboxy-L-lysyl-D-alanyl-D-alanine + di-trans,poly-cis-Undecaprenyl phosphate => Undecaprenyl-diphospho-N-acetylmuramoyl-L-alanyl-D-glutamyl-meso-2,6-diaminopimeloyl-D-alanyl-D-alanine. UDP-N-acetylmuramoyl-L-alanyl-D-glutamyl-6-carboxy-L-lysyl-D-alanyl-D-alanine + di-trans,poly-cis-Undecaprenyl phosphate <=> UMP + Undecaprenyl-diphospho-N-acetylmuramoyl-L-alanyl-D-glutamyl-meso-2,6-diaminopimeloyl-D-alanyl-D-alanine (R05630, EC 2.7.8.13). Catalysed by phospho-N-acetylmuramoyl-pentapeptide-transferase: mraY.
  Undecaprenyl-diphospho-N-acetylmuramoyl-L-alanyl-D-glutamyl-meso-2,6-diaminopimeloyl-D-alanyl-D-alanine => Undecaprenyl-diphospho-N-acetylmuramoyl-(N-acetylglucosamine)-L-alanyl-D-glutamyl-meso-2,6-diaminopimeloyl-D-alanyl-D-alanine. Undecaprenyl-diphospho-N-acetylmuramoyl-L-alanyl-D-glutamyl-meso-2,6-diaminopimeloyl-D-alanyl-D-alanine + UDP-N-acetyl-alpha-D-glucosamine <=> Undecaprenyl-diphospho-N-acetylmuramoyl-(N-acetylglucosamine)-L-alanyl-D-glutamyl-meso-2,6-diaminopimeloyl-D-alanyl-D-alanine + UDP (R05032, EC 2.4.1.227). Catalysed by UDP-N-acetylglucosamine--N-acetylmuramyl-(pentapeptide) pyrophosphoryl-undecaprenol N-acetylglucosamine transferase: murG.
  UDP-N-acetyl-3-(1-carboxyvinyl)-D-glucosamine => UDP-N-acetylmuramate. UDP-N-acetylmuramate + NADP+ <=> UDP-N-acetyl-3-(1-carboxyvinyl)-D-glucosamine + NADPH + H+ (R03192, EC 1.3.1.98). Catalysed by UDP-N-acetylmuramate dehydrogenase: murB, murB2.
  D-Alanine <=> D-Alanyl-D-alanine. ATP + 2 D-Alanine <=> ADP + Orthophosphate + D-Alanyl-D-alanine (R01150, EC 6.3.2.4). Catalysed by D-alanine-D-alanine ligase: ddlA (cgp_1493).
  trans,trans-Farnesyl diphosphate => di-trans,poly-cis-Undecaprenyl diphosphate. trans,trans-Farnesyl diphosphate + 8 Isopentenyl diphosphate <=> di-trans,poly-cis-Undecaprenyl diphosphate + 8 Diphosphate (R06447, EC 2.5.1.31). Catalysed by undecaprenyl diphosphate synthase: uppS2 (cgp_2508).
  di-trans,poly-cis-Undecaprenyl diphosphate => di-trans,poly-cis-Undecaprenyl phosphate. di-trans,poly-cis-Undecaprenyl diphosphate + H2O <=> di-trans,poly-cis-Undecaprenyl phosphate + Orthophosphate (R05627, EC 3.6.1.27). Catalysed by undecaprenyl-diphosphatase: bacA (cgp_1710).

[Other genes on the map]
  rodA (cgp_0061): putative FtsW/RodA/SpoE-family cell cycle protein [K03588; EC 2.4.99.28]
  ftsW (cgp_2370): bacterial cell division membrane protein [K03588; EC 2.4.99.28]
  ftsI (cgp_2375): penicillin-binding protein [K03587; EC 3.4.16.4]
  pbpA (cgp_0060): D-alanyl-D-alanine carboxypeptidase [K05364]
  dac (cgp_0782): D-alanyl-D-alanine carboxypeptidase [K07258; EC 3.4.16.4]
  dacB (cgp_2987): serine-type D-Ala-D-Ala carboxypeptidase [K07259; EC 3.4.16.4, 3.4.21.-]
